Path2Models BMID000000140926: Benzoate degradation
Organism: Geobacter metallireducens (strain GS-15 / ATCC 53774 / DSM 7210)
11 reactions and 31 genes.
The model assigns no subsystems; reactions are grouped by the KEGG pathway of their KEGG reaction, so a group may be only a fragment of its pathway. Arrows are two-way because the pipeline did not curate directions.

reaction | equation | compartment | EC | gene rule | PMID
MNXR1863_i: (S)-3-Hydroxybutanoyl-CoA hydro-lyase | H2O + crotonoyl-CoA(4-) ⇌ (S)-3-hydroxybutanoyl-CoA(4-) | intracellular | 4.2.1.-, 4.2.1.116, 4.2.1.17, 4.2.1.55 | Gmet_2196 or Gmet_1716 or Gmet_2212 or MetaCyc_GHNY_1600_MONOMER or MetaCyc_GHNY_2126_MONOMER or MetaCyc_GHNY_2188_MONOMER or MetaCyc_GHNY_2234_MONOMER or MetaCyc_GHNY_2242_MONOMER or MetaCyc_GHNY_2250_MONOMER or MetaCyc_GHNY_3332_MONOMER or MetaCyc_GHNY_3339_MONOMER or MetaCyc_GHNY_3353_MONOMER | -
MNXR5688_i: (S)-3-Hydroxybutanoyl-CoA:NADP+ oxidoreductase | H(+) + acetoacetyl-CoA(4-) + NADPH ⇌ (S)-3-hydroxybutanoyl-CoA(4-) + NADP(+) | intracellular | 1.1.1.157, 1.1.1.35 | Gmet_1717 or Gmet_2072 or Gmet_2203 or Gmet_2269 or Gmet_2196 | -
MNXR230_i: 4-hydroxybenzoate,NADPH:oxygen oxidoreductase (3-hydroxylating) | H2O + 3,4-dihydroxybenzoate + NADP(+) ⇌ H(+) + 4-hydroxybenzoate + dioxygen + NADPH | intracellular | 1.14.13.2, 1.14.13.33 | - | -
MNXR232_i: 4-Hydroxybenzoyl-CoA hydrolase | H2O + 4-hydroxybenzoyl-CoA(4-) ⇌ H(+) + CoA + 4-hydroxybenzoate | intracellular | 3.1.2.23 | MetaCyc_GHNY_3612_MONOMER | -
MNXR341_i: Acetyl-CoA:acetyl-CoA C-acetyltransferase | CoA + acetoacetyl-CoA(4-) ⇌ 2 acetyl-CoA(4-) | intracellular | 2.3.1.16, 2.3.1.9 | Gmet_1719 or Gmet_2074 or Gmet_2197 or Gmet_2213 or Gmet_2268 or Gmet_3302 | -
MNXR353_i: acetaldehyde:NAD+ oxidoreductase (CoA-acetylating) | H(+) + NADH(2-) + acetyl-CoA(4-) ⇌ CoA + acetaldehyde + NAD(+) | intracellular | 1.2.1.10 | MetaCyc_GHNY_796_MONOMER or MetaCyc_GHNY_2169_MONOMER | -
MNXR59882_i: R05581 | H(+) + NADH(2-) + 6-oxocyclohex-1-ene-1-carboxyl-CoA ⇌ 6-hydroxycyclohex-1-ene-1-carbonyl-CoA(4-) + NAD(+) | intracellular | 1.1.1.- | Gmet_2151 | -
MNXR6780_i: Cyclohexa-1,5-dienecarbonyl-CoA hydro-lyase | 6-hydroxycyclohex-1-ene-1-carbonyl-CoA(4-) ⇌ cyclohexa-1,5-diene-1-carbonyl-CoA(4-) + H2O | intracellular | 4.2.1.100 | Gmet_2150 | -
MNXR9744_i: benzoate:CoA ligase (AMP-forming) | diphosphate(3-) + AMP + benzoyl-CoA ⇌ CoA + benzoate + ATP | intracellular | 6.2.1.25 | Gmet_2143 or MetaCyc_GHNY_2181_MONOMER | -
MNXR59888_i: R05594 | 2 H2O + 6-oxocyclohex-1-ene-1-carboxyl-CoA ⇌ H(+) + 3-hydroxypimeloyl-CoA(5-) | intracellular | 3.7.1.- | Gmet_2088 | -
MNXR59574_i: R03966 | (3E)-2-oxohex-3-enedioate ⇌ (3E)-2-oxohex-3-enedioate | intracellular | 5.3.2.-, 5.3.2.6 | Gmet_1510 | -

Genes: Gmet_2196, Gmet_1716, Gmet_2212, MetaCyc_GHNY_1600_MONOMER, MetaCyc_GHNY_2126_MONOMER, MetaCyc_GHNY_2188_MONOMER, MetaCyc_GHNY_2234_MONOMER, MetaCyc_GHNY_2242_MONOMER, MetaCyc_GHNY_2250_MONOMER, MetaCyc_GHNY_3332_MONOMER, MetaCyc_GHNY_3339_MONOMER, MetaCyc_GHNY_3353_MONOMER, Gmet_1719, Gmet_2074, Gmet_2197, Gmet_2213, Gmet_2268, Gmet_3302, Gmet_2143, MetaCyc_GHNY_2181_MONOMER, Gmet_2150, Gmet_2151, Gmet_2088, Gmet_1717, Gmet_2072, Gmet_2203, Gmet_2269, Gmet_1510, MetaCyc_GHNY_3612_MONOMER, MetaCyc_GHNY_796_MONOMER, MetaCyc_GHNY_2169_MONOMER